One subsystem of SRR9205751.asm1 (Gibbons-Lab/2021_microbiome_course_data), a genome-scale metabolic model of an organism or community that the file does not name: 18 reactions and 14 genes.
The model file names no subsystems; reactions are grouped by the subsystem or pathway that their identifiers have in BiGG, VMH, KEGG or MetaCyc, so a group may be only a fragment of its pathway.

- Acetyl-CoA + H2O + 2,3,4,5-Tetrahydrodipicolinate <-> N Acetyl L 2 amino 6 oxopimelate + CoA in the cytosol. Tetrahydrodipicolinate acetyltransferase (EC 2.3.1.-, 2.3.1.89), encoded by k141_30_130 or k141_88_75.
- N Acetyl L 2 amino 6 oxopimelate + L-Glutamate -> N6 Acetyl LL 2 6 diaminopimelate + 2-Oxoglutarate in the cytosol. Acetyl L L diaminopimelate aminotransferase, encoded by k141_77_6.
- N6 Acetyl LL 2 6 diaminopimelate + H2O <-> LL-2,6-Diaminoheptanedioate + Acetate in the cytosol. N6 acetyl LL 2 6 diaminoheptanedioate amidohydrolase, no gene assigned.
- L-Glutamate + 3-(Imidazol-4-yl)-2-oxopropyl phosphate <-> 2-Oxoglutarate + L-Histidinol phosphate in the cytosol. Histidinol phosphate transaminase (EC 2.6.1.9), encoded by k141_16_30.
- (R)-2,3-Dihydroxy-3-methylpentanoate -> R 2 Oxo 3 methylpentanoate + H2O in the cytosol. Dihydroxy acid dehydratase  2 3 dihydroxy 3 methylpentanoate, encoded by k141_35_144.
- H2O + L-Isoleucine + NAD+ <-> R 2 Oxo 3 methylpentanoate + H+ + NADH + Ammonium in the cytosol. Isoleucine dehydrogenase (EC 1.4.1.20, 1.4.1.9), no gene assigned.
- L-Glutamine + 5-[(5-phospho-1-deoxyribulos-1-ylamino)methylideneamino]-1-(5-phosphoribosyl)imidazole-4-carboxamide -> 5-Amino-1-(5-Phospho-D-ribosyl)imidazole-4-carboxamide + D-erythro-1-(Imidazol-4-yl)glycerol 3-phosphate + L-Glutamate + H+ in the cytosol. Imidazole glycerol 3 phosphate synthase (EC 2.4.2.-, 4.1.3.-), encoded by k141_30_23 or (k141_30_23 and k141_30_25).
- D-erythro-1-(Imidazol-4-yl)glycerol 3-phosphate -> H2O + 3-(Imidazol-4-yl)-2-oxopropyl phosphate in the cytosol. Imidazoleglycerol phosphate dehydratase (EC 4.2.1.19), encoded by k141_16_31.
- 4-Imidazolone-5-propanoate + H2O -> N-Formimidoyl-L-glutamate in the cytosol. Imidazolonepropionase (EC 3.5.2.7), encoded by k141_29_68.
- L Methionine S oxide + Reduced thioredoxin -> H2O + L-Methionine + Oxidized thioredoxin in the cytosol. L methionine S oxide reductase  trdrd (EC 1.8.4.13, 1.8.4.14), encoded by k141_90_66.
- Hydrogen peroxide + L-Methionine -> H2O + L methionine R oxide in the cytosol. L methionine R oxide  H2O2, encoded by k141_90_66.
- L methionine R oxide + Reduced thioredoxin -> H2O + L-Methionine + Oxidized thioredoxin in the cytosol. L methionine R oxide reductase  trdrd, encoded by k141_90_66.
- H2O + 1-(5-Phosphoribosyl)-AMP -> 1-(5-Phosphoribosyl)-5-[(5-phosphoribosylamino)methylideneamino]imidazole-4-carboxamide in the cytosol. Phosphoribosyl AMP cyclohydrolase (EC 3.5.4.19), encoded by k141_30_22.
- H2O + S-Ribosyl-L-homocysteine -> L-Homocysteine + D-Ribose in the cytosol. 5 deoxyribos 5 ylhomocysteinase (EC 4.4.1.21), no gene assigned.
- L-Cysteate + H+ -> CO2 + Taurine in the cytosol. Sulfinoalanine decarboxylase (EC 4.1.1.15, 4.1.1.29), no gene assigned.
- Methanethiol + O-Succinyl-L-homoserine -> H+ + L-Methionine + Succinate in the cytosol. O succinylhomoserine lyase  methanethiol (EC 4.2.99.9), encoded by k141_107_4.
- L-Cysteine + H2O -> Hydrogen sulfide + Ammonium + Pyruvate in the cytosol. Tryptophanase  L cysteine (EC 4.4.1.1, 4.4.1.28, 4.4.1.8), encoded by k141_93_15.
- 2-keto-4-methylthiobutyrate + L-Aspartate -> L-Methionine + Oxaloacetate in the cytosol. 2 keto 4 methylthiobutyrate transamination, encoded by k141_66_229.

Genes: k141_30_130, k141_88_75, k141_77_6, k141_35_144, k141_16_30, k141_30_23, k141_30_25, k141_16_31, k141_29_68, k141_90_66, k141_30_22, k141_107_4, k141_93_15, k141_66_229

Subsystem: Amino acids and related molecules